AGORA2 Streptococcus mutans TCI 96: N-glycan degradation
Organism: Streptococcus mutans TCI 96
4 reactions and 2 genes.

reaction | equation | compartment | EC | gene rule | PMID
CMP-N-acetylneuraminate:alpha-N-acetylneuraminyl-2,3-beta-D-galactoside alpha-2,8-N-acetylneuraminyltransferase | CMP-N-acetyl-beta-neuraminate(2-) + alpha-N-acetylneuraminosyl-(2->3)-beta-D-galactosyl-(1->4)-beta-D-glucosylceramide(1-) <=> CMP + GD3 + H+ | cytosol | - | K5M_RS0102425 | -
CMP-N-acetylneuraminate:alpha-N-acetylneuraminyl-2,3-beta-D-galactoside alpha-2,8-N-acetylneuraminyltransferase | alpha-N-Acetylneuraminyl-2,3-beta-D-galactosyl-R + CMP-N-acetyl-beta-neuraminate(2-) <=> alpha-N-Acetylneuraminyl-2,8-alpha-N-acetylneuraminyl-2,3-beta-D- galactosyl-R + CMP + H+ | cytosol | - | K5M_RS0102425 | -
Acylneuraminyl hydrolase | N-acetylneuraminate + GT1b <=> GQ1 + H2O | cytosol | - | K5M_RS0104200 | -
Acylneuraminyl hydrolase | N-acetylneuraminate + D-galactosyl-N-acylsphingosine + H+ <=> N-Acetylneuraminyl-Galactosylceramide + H2O | cytosol | - | K5M_RS0104200 | -

Genes: K5M_RS0102425, K5M_RS0104200